output_orthofinder_from_IAI1 (PaulineGHG/aucomana): pentose phosphate pathway (oxidative branch) I
Organism: an organism or community that the file does not name
3 reactions and 4 genes.

1. glucose-6-phosphate dehydrogenase (GLU6PDEHYDROG-RXN)
   D-glucopyranose 6-phosphate + NADP+ → 6-phospho D-glucono-1,5-lactone + NADPH + H+  (cytosol)
   Genes: CP000802_1_1938

2. 6-phosphogluconolactonase (6PGLUCONOLACT-RXN)
   6-phospho D-glucono-1,5-lactone + H2O → H+ + D-gluconate 6-phosphate  (cytosol)
   Genes: (CP000802_1_0818) or (CP000802_1_3932)

3. gluconate-6-phosphate dehydrogenase, decarboxylating (RXN-9952)
   D-gluconate 6-phosphate + NADP+ → D-ribulose 5-phosphate + CO2 + NADPH  (cytosol)
   Genes: CP000802_1_2172